Lactobacillus reuteri strain 1366 (Tjmoutinho/Lactobacillus): Naphthalene degradation
Organism: Limosilactobacillus reuteri
7 reactions and 5 genes.
The model file names no subsystems; reactions are grouped by the subsystem or pathway that their identifiers have in BiGG, VMH, KEGG or MetaCyc, so a group may be only a fragment of its pathway.

1. rxn04723 (rxn04723_c), EC 1.2.1.-
   H2O + NAD + 3-Methylsalicylaldehyde <=> NADH + 2 H+ + 3-Methylsalicylate  (cytosol)
   Genes: 1598_._291_._peg_._290

2. (2-naphthyl)methanol:NAD+ oxidoreductase (rxn04736_c), EC 1.1.1.1
   NAD + (2-Naphthyl)methanol <=> NADH + H+ + 2-Naphthaldehyde  (cytosol)
   Genes: 1598_._291_._peg_._141 or 1598_._291_._peg_._1682 or 1598_._291_._peg_._1841 or 1598_._291_._peg_._2122

3. rxn04737 (rxn04737_c), EC 1.2.1.-
   H2O + NAD + 2-Naphthaldehyde <=> NADH + 2 H+ + 2-Naphthoic acid  (cytosol)
   Genes: 1598_._291_._peg_._290

4. salicylaldehyde:NAD+ oxidoreductase (rxn02107_c), EC 1.2.1.-, 1.2.1.65
   H2O + NAD + Salicylaldehyde <=> NADH + 2 H+ + SALC  (cytosol)
   Genes: 1598_._291_._peg_._290

5. 1-hydroxymethylnaphthalene:NAD+ oxidoreductase (rxn04726_c), EC 1.1.1.1
   NAD + 1-Naphthalenemethanol <=> NADH + H+ + 1-Naphthaldehyde  (cytosol)
   Genes: 1598_._291_._peg_._141 or 1598_._291_._peg_._1682 or 1598_._291_._peg_._1841 or 1598_._291_._peg_._2122

6. rxn04727 (rxn04727_c), EC 1.2.1.-
   H2O + NAD + 1-Naphthaldehyde <=> NADH + 2 H+ + 1-Naphthoic acid  (cytosol)
   Genes: 1598_._291_._peg_._290

7. rxn04744 (rxn04744_c), EC 1.2.1.-
   H2O + NAD + 4-Hydroxymethylsalicylaldehyde <=> NADH + 2 H+ + 4-Hydroxymethylsalicylate  (cytosol)
   Genes: 1598_._291_._peg_._290

Genes: 1598_._291_._peg_._290, 1598_._291_._peg_._141, 1598_._291_._peg_._1682, 1598_._291_._peg_._1841, 1598_._291_._peg_._2122